A KEGG organism pathway
Organism: Burkholderia humptydooensis 2002721687 (Prokaryotes > Bacteria > Betaproteobacteria > Burkholderia)
The steps and any description are KEGG's general ones. This genome's genes are matched to them by orthology.

## Reaction sequence 1
(1) Pyruvate => (S)-2-Acetolactate. (S)-2-Acetolactate + CO2 <=> 2 Pyruvate (R00226, EC 2.2.1.6). Catalysed by acetolactate synthase I/II/III large subunit: BW21_271, ilvB (BW21_2780), BW21_4648, BW21_5408; acetolactate synthase I/III small subunit: ilvN (BW21_2779).
(2) (S)-2-Acetolactate <=> 3-Hydroxy-3-methyl-2-oxobutanoic acid (R05071, EC 1.1.1.86). Catalysed by ketol-acid reductoisomerase: ilvC (BW21_2778).
(3) 3-Hydroxy-3-methyl-2-oxobutanoic acid => (R)-2,3-Dihydroxy-3-methylbutanoate. (R)-2,3-Dihydroxy-3-methylbutanoate + NADP+ <=> 3-Hydroxy-3-methyl-2-oxobutanoic acid + NADPH + H+ (R04440, EC 1.1.1.86). Catalysed by ketol-acid reductoisomerase: ilvC.
* Alternative to steps 2-3: (S)-2-Acetolactate => (R)-2,3-Dihydroxy-3-methylbutanoate. (R)-2,3-Dihydroxy-3-methylbutanoate + NADP+ <=> (S)-2-Acetolactate + NADPH + H+ (R04439, EC 1.1.1.86). Catalysed by ketol-acid reductoisomerase: ilvC.
(4) (R)-2,3-Dihydroxy-3-methylbutanoate => 3-Methyl-2-oxobutanoic acid. (R)-2,3-Dihydroxy-3-methylbutanoate <=> 3-Methyl-2-oxobutanoic acid + H2O (R04441, EC 4.2.1.9). Catalysed by dihydroxy-acid dehydratase: ilvD (BW21_2995).
(5) 3-Methyl-2-oxobutanoic acid <=> L-Valine. L-Valine + 2-Oxoglutarate <=> 3-Methyl-2-oxobutanoic acid + L-Glutamate (R01214, EC 2.6.1.42). Catalysed by branched-chain amino acid aminotransferase: ilvE (BW21_3169), ilvE (BW21_4719).
(6) New starting compound: 2-Oxobutanoate => (S)-2-Aceto-2-hydroxybutanoate. Pyruvate + 2-Oxobutanoate <=> (S)-2-Aceto-2-hydroxybutanoate + CO2 (R08648, EC 2.2.1.6). Catalysed by acetolactate synthase I/II/III large subunit: BW21_271, ilvB, BW21_4648, BW21_5408; acetolactate synthase I/III small subunit: ilvN.
(7) (S)-2-Aceto-2-hydroxybutanoate <=> (R)-3-Hydroxy-3-methyl-2-oxopentanoate (R05069, EC 1.1.1.86). Catalysed by ketol-acid reductoisomerase: ilvC.
(8) (R)-3-Hydroxy-3-methyl-2-oxopentanoate => (R)-2,3-Dihydroxy-3-methylpentanoate. (R)-2,3-Dihydroxy-3-methylpentanoate + NADP+ <=> (R)-3-Hydroxy-3-methyl-2-oxopentanoate + NADPH + H+ (R05068, EC 1.1.1.86). Catalysed by ketol-acid reductoisomerase: ilvC.
(9) (R)-2,3-Dihydroxy-3-methylpentanoate => (S)-3-Methyl-2-oxopentanoic acid. (R)-2,3-Dihydroxy-3-methylpentanoate <=> (S)-3-Methyl-2-oxopentanoic acid + H2O (R05070, EC 4.2.1.9). Catalysed by dihydroxy-acid dehydratase: ilvD.
(10) (S)-3-Methyl-2-oxopentanoic acid <=> L-Isoleucine. L-Isoleucine + 2-Oxoglutarate <=> (S)-3-Methyl-2-oxopentanoic acid + L-Glutamate (R02199, EC 2.6.1.42). Catalysed by branched-chain amino acid aminotransferase: ilvE.

## Reaction sequence 2
(1) Oxaloacetate + Acetyl-CoA => Citrate. Citrate + CoA <=> Acetyl-CoA + H2O + Oxaloacetate (R00351, EC 2.3.3.1, 2.3.3.5). Catalysed by citrate synthase: BW21_3072, gltA (BW21_3766); 2-methylcitrate synthase: BW21_4045.
(2) Citrate => Isocitrate. Citrate <=> cis-Aconitate + H2O (R01325, EC 4.2.1.3). Catalysed by aconitate hydratase: acnA (BW21_2661), acnA (BW21_3777). Then: Isocitrate <=> cis-Aconitate + H2O (R01900, EC 4.2.1.3). Catalysed by aconitate hydratase: acnA. Alternatively: Citrate <=> Isocitrate (R01324, EC 4.2.1.3). Catalysed by aconitate hydratase: acnA.
(3) Isocitrate => 2-Oxoglutarate. Isocitrate + NADP+ <=> Oxalosuccinate + NADPH + H+ (R01899, EC 1.1.1.42). Catalysed by isocitrate dehydrogenase: icd (BW21_3063). Then: Oxalosuccinate <=> 2-Oxoglutarate + CO2 (R00268, EC 1.1.1.42). Catalysed by isocitrate dehydrogenase: icd. Alternatively: Isocitrate + NADP+ <=> 2-Oxoglutarate + CO2 + NADPH + H+ (R00267, EC 1.1.1.42). Catalysed by isocitrate dehydrogenase: icd.

## Reaction sequence 3
(1) L-Glutamate => N-Acetyl-L-glutamate. Acetyl-CoA + L-Glutamate <=> CoA + N-Acetyl-L-glutamate (R00259, EC 2.3.1.1). Catalysed by glutamate N-acetyltransferase / amino-acid N-acetyltransferase: argJ (BW21_659); amino-acid N-acetyltransferase: argA (BW21_1456).
(2) N-Acetyl-L-glutamate => N-Acetyl-L-glutamate 5-phosphate. ATP + N-Acetyl-L-glutamate <=> ADP + N-Acetyl-L-glutamate 5-phosphate (R02649, EC 2.7.2.8). Catalysed by acetylglutamate kinase: argB (BW21_45).
(3) N-Acetyl-L-glutamate 5-phosphate => N-Acetyl-L-glutamate 5-semialdehyde. N-Acetyl-L-glutamate 5-semialdehyde + Orthophosphate + NADP+ <=> N-Acetyl-L-glutamate 5-phosphate + NADPH + H+ (R03443, EC 1.2.1.38). Catalysed by N-acetyl-gamma-glutamyl-phosphate reductase: argC (BW21_386), argC (BW21_4383).
(4) N-Acetyl-L-glutamate 5-semialdehyde => N-Acetylornithine. N-Acetylornithine + 2-Oxoglutarate <=> N-Acetyl-L-glutamate 5-semialdehyde + L-Glutamate (R02283, EC 2.6.1.11). Catalysed by acetylornithine/N-succinyldiaminopimelate aminotransferase: BW21_3031.
(5) N-Acetylornithine => L-Ornithine. N-Acetylornithine + H2O <=> Acetate + L-Ornithine (R00669, EC 3.5.1.16). Catalysed by acetylornithine deacetylase: argE (BW21_1676), BW21_2642. Alternatively: N-Acetylornithine + L-Glutamate <=> L-Ornithine + N-Acetyl-L-glutamate (R02282, EC 2.3.1.35). Catalysed by glutamate N-acetyltransferase / amino-acid N-acetyltransferase: argJ.

## Reaction sequence 4
(1) 3-Methyl-2-oxobutanoic acid + Acetyl-CoA => alpha-Isopropylmalate. alpha-Isopropylmalate + CoA <=> Acetyl-CoA + 3-Methyl-2-oxobutanoic acid + H2O (R01213, EC 2.3.3.13). Catalysed by 2-isopropylmalate synthase: leuA (BW21_2775), leuA (BW21_3389).
(2) alpha-Isopropylmalate => (2R,3S)-3-Isopropylmalate. alpha-Isopropylmalate <=> 2-Isopropylmaleate + H2O (R03968, EC 4.2.1.33). Catalysed by 3-isopropylmalate/(R)-2-methylmalate dehydratase large subunit: leuC (BW21_3760); 3-isopropylmalate/(R)-2-methylmalate dehydratase small subunit: leuD (BW21_3758). Then: (2R,3S)-3-Isopropylmalate <=> 2-Isopropylmaleate + H2O (R04001, EC 4.2.1.33). Catalysed by 3-isopropylmalate/(R)-2-methylmalate dehydratase large subunit: leuC; 3-isopropylmalate/(R)-2-methylmalate dehydratase small subunit: leuD.
(3) (2R,3S)-3-Isopropylmalate => 4-Methyl-2-oxopentanoate. (2R,3S)-3-Isopropylmalate + NAD+ <=> (2S)-2-Isopropyl-3-oxosuccinate + NADH + H+ (R04426, EC 1.1.1.85). Catalysed by 3-isopropylmalate dehydrogenase: leuB (BW21_3757). Then: 4-Methyl-2-oxopentanoate + CO2 <=> (2S)-2-Isopropyl-3-oxosuccinate (R01652). Non-enzymatic.

## Reaction sequence 5 (genes listed for only part of it)
(1) Pyruvate => (R)-2-Methylmalate. Reaction R07399. No gene is listed for this step.
(2) (R)-2-Methylmalate => 2-Methylmaleate. (R)-2-Methylmalate <=> 2-Methylmaleate + H2O (R03896, EC 4.2.1.35). Catalysed by 3-isopropylmalate/(R)-2-methylmalate dehydratase large subunit: leuC; 3-isopropylmalate/(R)-2-methylmalate dehydratase small subunit: leuD.
(3) 2-Methylmaleate => D-erythro-3-Methylmalate. 2-Methylmaleate + H2O <=> D-erythro-3-Methylmalate (R03898, EC 4.2.1.35). Catalysed by 3-isopropylmalate/(R)-2-methylmalate dehydratase large subunit: leuC; 3-isopropylmalate/(R)-2-methylmalate dehydratase small subunit: leuD.
(4) D-erythro-3-Methylmalate => 2-Oxobutanoate. 2-Oxobutanoate + CO2 + NADH + H+ <=> D-erythro-3-Methylmalate + NAD+ (R00994, EC 1.1.1.85). Catalysed by 3-isopropylmalate dehydrogenase: leuB.

## Further reactions
* L-Aspartate => 4-Phospho-L-aspartate. ATP + L-Aspartate <=> ADP + 4-Phospho-L-aspartate (R00480, EC 2.7.2.4). Catalysed by aspartate kinase: BW21_1544.
* 4-Phospho-L-aspartate => L-Aspartate 4-semialdehyde. L-Aspartate 4-semialdehyde + Orthophosphate + NADP+ <=> 4-Phospho-L-aspartate + NADPH + H+ (R02291, EC 1.2.1.11). Catalysed by aspartate-semialdehyde dehydrogenase: asd (BW21_3755).
* 2-Oxoglutarate <=> L-Glutamate. L-Alanine + 2-Oxoglutarate <=> Pyruvate + L-Glutamate (R00258, EC 2.6.1.2). Catalysed by alanine-synthesizing transaminase: BW21_1774.
* 2-Oxoglutarate => Succinyl-CoA. 2-Oxoglutarate + CoA + NAD+ <=> Succinyl-CoA + CO2 + NADH + H+ (R08549, EC 1.2.1.105). Catalysed by 2-oxoglutarate dehydrogenase E1 component: sucA (BW21_2273); dihydrolipoyl dehydrogenase: lpdA (BW21_1484), lpdA (BW21_2271), lpdA (BW21_4371); 2-oxoglutarate dehydrogenase E2 component (dihydrolipoamide succinyltransferase): sucB (BW21_2272).
* 2-Oxoadipate => Glutaryl-CoA. 2-Oxoadipate + CoA + NAD+ <=> Glutaryl-CoA + CO2 + NADH + H+ (R01933, EC 1.2.1.-). Catalysed by dihydrolipoyl dehydrogenase: lpdA; 2-oxoglutarate dehydrogenase E2 component (dihydrolipoamide succinyltransferase): sucB.
* 2-Oxoadipate <=> L-2-Aminoadipate. L-2-Aminoadipate + 2-Oxoglutarate <=> 2-Oxoadipate + L-Glutamate (R01939, EC 2.6.1.39). Catalysed by 2-aminoadipate transaminase: BW21_2878, BW21_5951.
* Pyruvate => Acetyl-CoA. Pyruvate + CoA + NAD+ <=> Acetyl-CoA + CO2 + NADH + H+ (R00209, EC 1.2.1.104). Catalysed by pyruvate dehydrogenase E1 component: aceE (BW21_1482), aceE (BW21_3762); dihydrolipoyl dehydrogenase: lpdA; pyruvate dehydrogenase E2 component (dihydrolipoyllysine-residue acetyltransferase): aceF (BW21_1483), BW21_1795.
* 3-Methyl-2-oxobutanoic acid => 2-Methylpropanoyl-CoA. 3-Methyl-2-oxobutanoic acid + CoA + NAD+ <=> 2-Methylpropanoyl-CoA + CO2 + NADH + H+ (R01210, EC 1.2.1.25). Catalysed by 2-oxoisovalerate dehydrogenase E1 component subunit alpha: pdhA (BW21_4136), bkdA1 (BW21_4368); 2-oxoisovalerate dehydrogenase E1 component subunit beta: BW21_4135, bkdA2 (BW21_4369); dihydrolipoyl dehydrogenase: lpdA; 2-oxoisovalerate dehydrogenase E2 component (dihydrolipoyl transacylase): BW21_4134, bkdB (BW21_4370).
* 2-Oxobutanoate <=> (S)-2-Aminobutanoate. (S)-2-Aminobutanoate + 2-Oxoglutarate <=> 2-Oxobutanoate + L-Glutamate (R10991, EC 2.6.1.42). Catalysed by branched-chain amino acid aminotransferase: ilvE.
* (S)-3-Methyl-2-oxopentanoic acid => (S)-2-Methylbutanoyl-CoA. (S)-3-Methyl-2-oxopentanoic acid + CoA + NAD+ <=> (S)-2-Methylbutanoyl-CoA + CO2 + NADH + H+ (R03171, EC 1.2.1.25). Catalysed by 2-oxoisovalerate dehydrogenase E1 component subunit alpha: pdhA, bkdA1; 2-oxoisovalerate dehydrogenase E1 component subunit beta: BW21_4135, bkdA2; dihydrolipoyl dehydrogenase: lpdA; 2-oxoisovalerate dehydrogenase E2 component (dihydrolipoyl transacylase): BW21_4134, bkdB.
* alpha-Isopropylmalate => (2R,3S)-3-Isopropylmalate. (2R,3S)-3-Isopropylmalate <=> alpha-Isopropylmalate (R10170, EC 4.2.1.33). Catalysed by 3-isopropylmalate/(R)-2-methylmalate dehydratase large subunit: leuC; 3-isopropylmalate/(R)-2-methylmalate dehydratase small subunit: leuD.
* (2R,3S)-3-Isopropylmalate => 4-Methyl-2-oxopentanoate. (2R,3S)-3-Isopropylmalate + NAD+ <=> 4-Methyl-2-oxopentanoate + CO2 + NADH + H+ (R10052, EC 1.1.1.85). Catalysed by 3-isopropylmalate dehydrogenase: leuB.
* 4-Methyl-2-oxopentanoate <=> L-Leucine. L-Leucine + 2-Oxoglutarate <=> 4-Methyl-2-oxopentanoate + L-Glutamate (R01090, EC 2.6.1.42). Catalysed by branched-chain amino acid aminotransferase: ilvE.
* 4-Methyl-2-oxopentanoate => 3-Methylbutanoyl-CoA. 4-Methyl-2-oxopentanoate + CoA + NAD+ <=> 3-Methylbutanoyl-CoA + CO2 + NADH + H+ (R01651, EC 1.2.1.25). Catalysed by 2-oxoisovalerate dehydrogenase E1 component subunit alpha: pdhA, bkdA1; 2-oxoisovalerate dehydrogenase E1 component subunit beta: BW21_4135, bkdA2; dihydrolipoyl dehydrogenase: lpdA; 2-oxoisovalerate dehydrogenase E2 component (dihydrolipoyl transacylase): BW21_4134, bkdB.
* L-Alanine <=> Pyruvate. L-Alanine + Glyoxylate <=> Pyruvate + Glycine (R00369, EC 2.6.1.-). Catalysed by 2-aminoadipate transaminase: BW21_2878, BW21_5951.
* 2-(2'-Methylthio)ethylmalic acid <=> 3-(2'-Methylthio)ethylmalic acid (R08620, EC 4.2.1.170). Catalysed by 3-isopropylmalate/(R)-2-methylmalate dehydratase large subunit: leuC.
* Links 2-Oxo-5-methylthiopentanoic acid and Homomethionine. 2-Oxo-5-methylthiopentanoic acid + L-Amino acid <=> Homomethionine + 2-Oxo acid (R08622, EC 2.6.1.-). Catalysed by branched-chain amino acid aminotransferase: ilvE.
* 2-(3'-Methylthio)propylmalic acid <=> 3-(3'-Methylthio)propylmalic acid (R08624, EC 4.2.1.170). Catalysed by 3-isopropylmalate/(R)-2-methylmalate dehydratase large subunit: leuC.
* Links 2-Oxo-6-methylthiohexanoic acid and Dihomomethionine. 2-Oxo-6-methylthiohexanoic acid + L-Amino acid <=> Dihomomethionine + 2-Oxo acid (R08626, EC 2.6.1.-). Catalysed by branched-chain amino acid aminotransferase: ilvE.
* 2-(4'-Methylthio)butylmalic acid <=> 3-(4'-Methylthio)butylmalic acid (R08628, EC 4.2.1.170). Catalysed by 3-isopropylmalate/(R)-2-methylmalate dehydratase large subunit: leuC.
* 2-(5'-Methylthio)pentylmalic acid <=> 3-(5'-Methylthio)pentylmalic acid (R08634, EC 4.2.1.170). Catalysed by 3-isopropylmalate/(R)-2-methylmalate dehydratase large subunit: leuC.
* 2-(6'-Methylthio)hexylmalic acid <=> 3-(6'-Methylthio)hexylmalic acid (R08641, EC 4.2.1.170). Catalysed by 3-isopropylmalate/(R)-2-methylmalate dehydratase large subunit: leuC.
* 2-(7'-Methylthio)heptylmalic acid <=> 3-(7'-Methylthio)heptylmalic acid (R08645, EC 4.2.1.170). Catalysed by 3-isopropylmalate/(R)-2-methylmalate dehydratase large subunit: leuC.

This pathway is 2-Oxocarboxylic acid metabolism - Burkholderia humptydooensis 2002721687.
KEGG pathway bul01210
Class: Pathway map

## Modules complete in this genome
* Valine/isoleucine biosynthesis, pyruvate => valine / 2-oxobutanoate => isoleucine (M00019)
* Ornithine biosynthesis, glutamate => ornithine (M00028)
* Citrate cycle, first carbon oxidation, oxaloacetate => 2-oxoglutarate (M00010)
* Citrate cycle, second carbon oxidation, 2-oxoglutarate => oxaloacetate (M00011)
* Leucine biosynthesis, 2-oxoisovalerate => 2-oxoisocaproate (M00432)
* Pyruvate oxidation, pyruvate => acetyl-CoA (M00307)
